bin67.mdl (vicru93/Community-scale-metabolic-modelling-in-AD), a genome-scale metabolic model of an organism or community that the file does not name: subsystems with one or two reactions
The model file names no subsystems; reactions are grouped by the subsystem or pathway that their identifiers have in BiGG, VMH, KEGG or MetaCyc, so a group may be only a fragment of its pathway.

1. GDP-mannose 4,6-hydro-lyase (GDP-4-dehydro-6-deoxy-D-mannose-forming), EC 4.2.1.47
   GDP-mannose => H2O + GDP-4-dehydro-D-rhamnose  (cytosol)
   Genes: bin67.fa_assembly.RAST.CDS.637 and bin67.fa_assembly.RAST.CDS.636 and bin67.fa_assembly.RAST.CDS.637_mRNA and bin67.fa_assembly.RAST.CDS.636_mRNA
Subsystem: Fructose and mannose metabolism

1. aminopeptidase, EC 3.4.13.18
   H2O + gly-asp-L <=> Glycine + L-Aspartate  (cytosol)
   Genes: bin67.fa_assembly.RAST.CDS.408_mRNA and bin67.fa_assembly.RAST.CDS.408
2. methionyl aminopeptidase
   H2O + gly-glu-L <=> L-Glutamate + Glycine  (cytosol)
   Genes: bin67.fa_assembly.RAST.CDS.408_mRNA and bin67.fa_assembly.RAST.CDS.408
Subsystem: Amino Acid Metabolism

1. UDP-glucose:NAD+ 6-oxidoreductase, EC 1.1.1.22
   H2O + 2 NAD + UDP-glucose <=> 2 NADH + 3 H+ + UDPglucuronate  (cytosol)
   Genes: bin67.fa_assembly.RAST.CDS.634 and bin67.fa_assembly.RAST.CDS.634_mRNA
Subsystem: Pentose and glucuronate interconversions

1. diphosphate phosphohydrolase, EC 3.6.1.1
   H2O + PPi => 2 Phosphate + H+  (cytosol)
   Genes: bin67.fa_assembly.RAST.CDS.406_mRNA and bin67.fa_assembly.RAST.CDS.406
Subsystem: (aminomethyl)phosphonate degradation

1. murein D,D-endopeptidase (murein4px4p) (periplasm)
   H2O + two disacharide linked murein units, tetrapeptide corsslinked tetrapeptide (A2pm->D-ala) (middle of chain) <=> two linked disacharide tetrapeptide murein units (uncrosslinked, middle of chain)  (cytosol)
   Genes: bin67.fa_assembly.RAST.CDS.302_mRNA and bin67.fa_assembly.RAST.CDS.120_mRNA and bin67.fa_assembly.RAST.CDS.120 and bin67.fa_assembly.RAST.CDS.302
2. murein D,D-endopeptidase (murein4px4px4p) (periplasm)
   H2O + three disacharide linked murein units (tetrapeptide crosslinked tetrapeptide (A2pm->D-ala) & tetrapeptide corsslinked tetrapeptide (A2pm->D-ala)) (middle of chain) <=> three disacharide linked murein units (tetrapeptide crosslinked tetrapeptide (A2pm->D-ala), one uncrosslinked tetrapaptide) (middle of chain)  (cytosol)
   Genes: bin67.fa_assembly.RAST.CDS.302_mRNA and bin67.fa_assembly.RAST.CDS.120_mRNA and bin67.fa_assembly.RAST.CDS.120 and bin67.fa_assembly.RAST.CDS.302
Subsystem: Murein Recycling

1. dTDPglucose 4,6-hydro-lyase, EC 4.2.1.46
   dTDPglucose => H2O + dTDP-4-oxo-6-deoxy-D-glucose  (cytosol)
   Genes: bin67.fa_assembly.RAST.CDS.640_mRNA and bin67.fa_assembly.RAST.CDS.640
Subsystem: Streptomycin biosynthesis

1. 3-phospho-D-glycerate carboxy-lyase (dimerizing; D-ribulose-1,5-bisphosphate-forming), EC 4.1.1.39
   H2O + CO2 + D-Ribulose 1,5-bisphosphate <=> 2 H+ + 2 3-Phosphoglycerate  (cytosol)
   Genes: bin67.fa_assembly.RAST.CDS.21_mRNA and bin67.fa_assembly.RAST.CDS.21
Subsystem: Carbon fixation in photosynthetic organisms

1. D-mannose-6-phosphate aldose-ketose-isomerase, EC 5.3.1.8
   D-mannose-6-phosphate <=> D-fructose-6-phosphate  (cytosol)
   Genes: bin67.fa_assembly.RAST.CDS.225 and bin67.fa_assembly.RAST.CDS.225_mRNA
2. UDP-N-acetyl-D-glucosamine pyrophosphohydrolase (periplasm), EC 3.6.1.45
   N-Acetyl-D-glucosamine1-phosphate + 2 H+ + UMP => H2O + UDP-N-acetylglucosamine  (cytosol)
Subsystem: Alternate Carbon Metabolism

1. adenylate kinase (Inorganic triphosphate)
   AMP + Triphosphate <=> ADP + PPi  (cytosol)
   Genes: bin67.fa_assembly.RAST.CDS.579_mRNA and bin67.fa_assembly.RAST.CDS.579
Subsystem: Nucleotide Metabolism

1. NADPH-thioredoxin reductase, EC 1.8.1.9
   NADP + Red-Thioredoxin <=> NADPH + H+ + Ox-Thioredoxin  (cytosol)
   Genes: bin67.fa_assembly.RAST.CDS.405_mRNA and bin67.fa_assembly.RAST.CDS.405
Subsystem: thioredoxin pathway

1. cysteine:[ThiI sulfur-carrier protein]-L-cysteine sulfurtransferase desulfurase
   L-Cysteine + Sulfur-Carrier-Proteins-ThiI => L-Alanine + C15812  (cytosol)
   Genes: bin67.fa_assembly.RAST.CDS.517 and bin67.fa_assembly.RAST.CDS.219 and bin67.fa_assembly.RAST.CDS.219_mRNA
Subsystem: thiazole component of thiamine diphosphate biosynthesis I

1. carbamate hydro-lyase, EC 3.5.1.110, 4.2.1.104
   2 H+ + Carbamate => CO2 + NH3  (cytosol)
2. carbonate hydro-lyase (carbon-dioxide-forming), EC 4.2.1.1
   H2O + CO2 => H+ + H2CO3  (cytosol)
Subsystem: Nitrogen metabolism

1. H2Ot5
   H2O [extracellular space] <=> H2O [cytosol]
2. CoA transporter
   CoA [extracellular space] => CoA [cytosol]
Subsystem: Transport, Mitochondrial

1. 6-Amino-2-oxohexanoate cyclation
   2-Oxo-6-aminocaproate => H2O + H+ + delta1-Piperideine-2-carboxylate  (cytosol)
Subsystem: Lysine degradation

1. rxn02989
   2-Amino-3-carboxymuconate semialdehyde => H2O + Quinolinate  (cytosol)
Subsystem: Tryptophan metabolism

1. ATP aminohydrolase, EC 3.5.4.18
   H2O + ATP + H+ => NH3 + ITP  (cytosol)
Subsystem: Nucleotide Salvage Pathway

1. L-2-amino-3-oxobutanoate decarboxylation (spontaneous)
   H+ + L-2-Amino-acetoacetate => CO2 + Aminoacetone  (cytosol)
Subsystem: aminopropanol phosphate biosynthesis II

1. RXN-8243
   H2O2 + 2-Oxo-6-aminocaproate => H2O + CO2 + 5-Aminopentanoate  (cytosol)
Subsystem: L-lysine degradation VII

1. acetaldehyde:NAD+ oxidoreductase (CoA-acetylating), EC 1.2.1.10
   NAD + CoA + Acetaldehyde => NADH + Acetyl-CoA + H+  (cytosol)
Subsystem: Phenylalanine metabolism

1. Malonyl-CoA:pyruvate carboxytransferase, EC 2.1.3.1
   Acetyl-CoA + Oxaloacetate => Malonyl-CoA + Pyruvate  (cytosol)
2. 1-aminocyclopropane-1-carboxylate aminohydrolase (isomerizing), EC 3.5.99.7, 4.1.99.4
   2-Oxobutyrate + NH3 => 1-Aminocyclopropane-1-carboxylate + H2O  (cytosol)
Subsystem: Propanoate metabolism

1. ATP:NADH 2'-phosphotransferase, EC 2.7.1.86
   ATP + NADH => NADPH + ADP + H+  (cytosol)
Subsystem: NAD/NADH phosphorylation and dephosphorylation

1. L-glutamine reversible transport via proton symport
   L-Glutamine [extracellular space] + H+ [extracellular space] => L-Glutamine [cytosol] + H+ [cytosol]
Subsystem: Transport, Vacuolar

1. D-arabinose-5-phosphate aldose-ketose-isomerase, EC 5.3.1.13
   D-Ribulose5-phosphate => D-Arabinose5-phosphate  (cytosol)
Subsystem: superpathway of (Kdo)2-lipid A biosynthesis

1. sirohydrochlorin ferrochetalase
   sirohydrochlorin 2 + Fe2+ => 2 H+ + Siroheme  (cytosol)
Subsystem: Cofactor Metabolism

1. fatty-acid--CoA ligase (decanoate), peroxisomal, EC 6.2.1.3
   Decanoate + ATP + CoA => Decanoyl-CoA + PPi + AMP + H+  (cytosol)
Subsystem: fatty acid salvage

1. rxn11537, EC 2.1.1.-
   S-Adenosyl-homocysteine + Juvenile hormone III => Juvenile hormone III acid + S-Adenosyl-L-methionine  (cytosol)
2. juvenile hormone III acylhydrolase, EC 3.1.1.59
   H+ + Methanol + Juvenile hormone III acid => H2O + Juvenile hormone III  (cytosol)
Subsystem: Insect hormone biosynthesis

1. 3-hydroxy-myristoyl-ACP synthesis
   Dodecanoyl-ACP + Malonyl-acyl-carrierprotein- + NADPH => HMA + NADP + CO2 + ACP  (cytosol)
Subsystem: Membrane Lipid Metabolism

1. biotin-carboxyl-carrier-protein:carbon-dioxide ligase (ADP-forming), EC 6.3.4.14
   H2CO3 + Holo-[carboxylase] + ATP => Carboxybiotin-carboxyl-carrier protein + ADP + Phosphate + H+  (cytosol)
2. Malonyl-CoA:[acyl-carrier-protein] S-malonyltransferase, EC 2.3.1.86, 2.3.1.85, 2.3.1.39
   H+ + Malonyl-CoA + ACP => CoA + Malonyl-acyl-carrierprotein-  (cytosol)
Subsystem: Fatty acid biosynthesis

1. Fe2+:NAD+ oxidoreductase, EC 1.16.1.7
   NADH + 2 fe3 => NAD + H+ + 2 Fe2+  (cytosol)
Subsystem: iron reduction and absorption

1. dihydroorotic acid (menaquinone-8), EC 1.3.3.1
   S-Dihydroorotate + Menaquinone 8 => Orotate + Menaquinol 8  (cytosol)
2. guanylate kinase (GMP:dATP)
   GMP + H+ + dATP => GDP + dADP  (cytosol)
Subsystem: Purine and Pyrimidine Biosynthesis

1. ATP phosphohydrolase (polar-amino-acid-importing), EC 3.6.3.21
   H2O [cytosol] + ATP [cytosol] + L-Serine [extracellular space] => ADP [cytosol] + Phosphate [cytosol] + L-Serine [cytosol] + H+ [cytosol]
Subsystem: ATP-driven transport

1. 3-isopropylmalate dehydrogenase
   NAD + 2-Isopropylmalate => NADH + CO2 + 4MOP  (cytosol)
Subsystem: Valine, leucine, and isoleucine metabolism

1. methanol:ferricytochrome-c oxidoreductase, EC 1.1.2.7
   Formaldehyde + 2 H+ + 2 Cytochrome c2+ => Methanol + 2 Cytochrome c3+  (cytosol)
Subsystem: Methane metabolism

1. L-Aspartate-4-semialdehyde hydro-lyase (adding pyruvate and cyclizing), EC 4.2.1.52
   L-Aspartate4-semialdehyde + Pyruvate => Dihydrodipicolinate + 2 H2O + H+  (cytosol)
Subsystem: L-lysine biosynthesis I

1. trans-hexaprenyltranstransferase, EC 2.5.1.-, 2.5.1.30
   all-trans-Hexaprenyl diphosphate + Isopentenyldiphosphate => PPi + H+ + all-trans-Heptaprenyl diphosphate  (cytosol)
Subsystem: Teichoic acid biosynthesis

1. ATP:riboflavin 5'-phosphotransferase, EC 2.7.1.26
   ATP + Riboflavin => FMN + ADP + H+  (cytosol)
2. FAD nucleotidohydrolase, EC 3.6.1.18, 3.6.1.9
   AMP + FMN + 2 H+ => H2O + FAD  (cytosol)
Subsystem: Riboflavin metabolism

1. cytochrome oxidase bo3 (ubiquinol-8: 2.5 protons)
   Ubiquinol-8 [cytosol] + 0.5 O2 [cytosol] + 2.5 H+ [cytosol] => H2O [cytosol] + 2.5 H+ [extracellular space] + Ubiquinone-8 [cytosol]
2. NADH dehydrogenase (demethylmenaquinone-8 & 2.8 protons), EC 1.6.5.3
   NADH [cytosol] + 3.8 H+ [cytosol] + 2-Demethylmenaquinone 8 [cytosol] => NAD [cytosol] + 2.8 H+ [extracellular space] + 2-Demethylmenaquinol 8 [cytosol]
Subsystem: Oxidative Phosphorylation

1. L-Isoleucine:2-oxoglutarate aminotransferase, EC 2.6.1.42
   3MOP + L-Glutamate => 2-Oxoglutarate + L-Isoleucine  (cytosol)
2. L-Valine:NAD+ oxidoreductase(deaminating), EC 1.4.1.-, 1.4.1.23, 1.4.1.9
   NADH + NH3 + H+ + 3-Methyl-2-oxobutanoate => H2O + NAD + L-Valine  (cytosol)
Subsystem: Valine, leucine and isoleucine degradation

1. UDP-N-Acetyl-D-galactosamine:D-galactosyl-1,4-D-galactosyl-1,4--D-glucosylceramide beta-N-acetyl-D-galactosaminyltransferase, EC 2.4.1.79
   UDP-N-acetyl-D-galactosamine + Trihexosylceramide => UDP + Globoside  (cytosol)
Subsystem: superpathway of glycosphingolipids biosynthesis

1. D-Alanine:2-oxoglutarate aminotransferase, EC 2.6.1.21
   D-Glutamate + Pyruvate => 2-Oxoglutarate + D-Alanine  (cytosol)
Subsystem: D-Alanine metabolism

1. D-ribose-5-phosphate aldose-ketose-isomerase, EC 5.3.1.6
   ribose-5-phosphate => D-Ribulose5-phosphate  (cytosol)
Subsystem: Pentose phosphate pathway

1. fatty-acid-CoA thioesterase (octanoate)
   Octanoyl-CoA + H2O => octanoate + CoA + H+  (cytosol)
Subsystem: Fatty Acid Degradation

1. L-Glutamate:methylamine ligase (ADP-forming), EC 6.3.4.12
   ATP + L-Glutamate + Methanamine => N5-Methyl-L-glutamine + ADP + Phosphate + H+  (cytosol)
Subsystem: superpathway of trimethylamine degradation

1. fumarate reductase, EC 1.3.99.1
   Fumarate + Menaquinol 8 => Succinate + Menaquinone 8  (cytosol)
2. fumarate reductase, EC 1.3.99.1
   Fumarate + 2-Demethylmenaquinol 8 => Succinate + 2-Demethylmenaquinone 8  (cytosol)
Subsystem: Citric Acid Cycle

1. Formaldehyde:NAD+ oxidoreductase, EC 1.2.1.46
   NADH + Formate + 2 H+ => H2O + NAD + Formaldehyde  (cytosol)
Subsystem: Chloroalkane and chloroalkene degradation

1. fatty acid synthase (n-C18:0)
   2 NADPH + 3 H+ + Malonyl-CoA + Palmitate => H2O + 2 NADP + CoA + CO2 + ocdca  (cytosol)
2. fatty acid synthase (n-C10:0)
   2 NADPH + 3 H+ + Malonyl-CoA + octanoate => H2O + 2 NADP + CoA + CO2 + Decanoate  (cytosol)
Subsystem: Fatty Acid Metabolism

1. UDP-N-acetylmuramate:L-alanine ligase (ADP-forming), EC 6.3.2.8
   ATP + L-Alanine + UDP-MurNAc => UDP-N-acetylmuramoyl-L-alanine + ADP + Phosphate + H+  (cytosol)
2. UDP-N-acetylmuramoyl-L-alanine:D-glutamate ligase(ADP-forming), EC 6.3.2.9
   ATP + D-Glutamate + UDP-N-acetylmuramoyl-L-alanine => ADP + Phosphate + H+ + UDP-N-acetylmuramoyl-L-alanyl-D-glutamate  (cytosol)
Subsystem: D-Glutamine and D-glutamate metabolism

1. ATP:thiamine diphosphotransferase, EC 2.7.6.2
   ATP + Thiamin => AMP + TPP + H+  (cytosol)
2. 1-Deoxy-D-xylulose-5-phosphate pyruvate-lyase (carboxylating), EC 2.2.1.7
   Pyruvate + H+ + Glyceraldehyde3-phosphate => CO2 + 1-deoxy-D-xylulose5-phosphate  (cytosol)
Subsystem: Thiamine metabolism

1. Pyridoxal 5-phosphate synthase
   L-Glutamine + Glyceraldehyde3-phosphate + D-Ribulose5-phosphate => 3 H2O + Phosphate + Pyridoxal phosphate + L-Glutamate + H+  (cytosol)
Subsystem: Vitamin B6 metabolism